A KEGG organism pathway
Organism: Zea mays (maize) (Eukaryotes > Plants > Monocots > Grass family) (part 10 of 14)
Genes are placed on KEGG's reference pathway by orthology. The organism may not use every step.

Further reactions:
  Xanthosine 5'-phosphate <=> Xanthosine. Xanthosine 5'-phosphate + H2O <=> Xanthosine + Orthophosphate (R02719, EC 3.1.3.5). Catalysed by 5'/3'-nucleotidase: 100280755, 100284704, 103632103.
  1,7-Dimethylxanthine <=> 1,7-Dimethyluric acid. 1,7-Dimethylxanthine + Oxygen + H2O <=> 1,7-Dimethyluric acid + Hydrogen peroxide (R07977, EC 1.17.3.2). Catalysed by xanthine dehydrogenase/oxidase: 100384368.
  dGTP <=> dGMP. dGTP + H2O <=> dGMP + Diphosphate (R01855, EC 3.6.1.-). Catalysed by XTP/dITP diphosphohydrolase: 100283993, 103642814, 103655317, 118476241.
  Deoxyguanosine <=> dGMP. dGMP + H2O <=> Deoxyguanosine + Orthophosphate (R01968, EC 3.1.3.5, 3.1.3.89). Catalysed by 5'/3'-nucleotidase: 100280755, 100284704, 103632103; 5'-deoxynucleotidase: 100281836, 100284692.
  Dihydrofolate <=> Folate. Dihydrofolate + NAD+ <=> Folate + NADH + H+ (R02235, EC 1.5.1.3). Catalysed by dihydrofolate reductase / thymidylate synthase: 100286018, 103644908, 103653497, 541707.
  Folate <=> Tetrahydrofolate. Tetrahydrofolate + 2 NAD+ <=> Folate + 2 NADH + 2 H+ (R00937, EC 1.5.1.3). Catalysed by dihydrofolate reductase / thymidylate synthase: 100286018, 103644908, 103653497, 541707.
  Tetrahydrofolate <=> 10-Formyltetrahydrofolate. 10-Formyltetrahydrofolate + H2O <=> Formate + Tetrahydrofolate (R00944, EC 3.5.1.10). Catalysed by formyltetrahydrofolate deformylase: 100286111.
  Folinic acid <=> 5,10-Methenyltetrahydrofolate. ATP + Folinic acid + H+ <=> ADP + Orthophosphate + 5,10-Methenyltetrahydrofolate (R02301, EC 6.3.3.2). Catalysed by 5-formyltetrahydrofolate cyclo-ligase: 100192785, 103647771.
  Tetrahydrofolate <=> 10-Formyltetrahydrofolate. L-Methionyl-tRNA + 10-Formyltetrahydrofolate <=> Tetrahydrofolate + N-Formylmethionyl-tRNA (R03940, EC 2.1.2.9). Catalysed by methionyl-tRNA formyltransferase: 100282733.
  Tetrahydrofolate <=> 5,10-Methenyltetrahydrofolate. 5'-Phosphoribosylglycinamide + 5,10-Methenyltetrahydrofolate + H2O <=> 5'-Phosphoribosyl-N-formylglycinamide + Tetrahydrofolate (R04326, EC 2.1.2.2). Catalysed by phosphoribosylglycinamide formyltransferase: 100272448.
  Folate <=> Tetrahydrofolate. Tetrahydrofolate + 2 NADP+ <=> Folate + 2 NADPH + 2 H+ (R00940, EC 1.5.1.3). Catalysed by dihydrofolate reductase / thymidylate synthase: 100286018, 103644908, 103653497, 541707.
  Dihydrofolate <=> Folate. Dihydrofolate + NADP+ <=> Folate + NADPH + H+ (R02236, EC 1.5.1.3). Catalysed by dihydrofolate reductase / thymidylate synthase: 100286018, 103644908, 103653497, 541707.
  Methanethiol <=> Hydrogen sulfide. Methanethiol + Oxygen + H2O <=> Hydrogen sulfide + Formaldehyde + Hydrogen peroxide (R01851, EC 1.8.3.4). Catalysed by methanethiol oxidase: 100192654, 103639836, 118473198.
  Thiosulfate <=> Sulfite. Thiosulfate + Cyanide ion <=> Sulfite + Thiocyanate (R01931, EC 2.8.1.1). Catalysed by thiosulfate/3-mercaptopyruvate sulfurtransferase: 100272428, 100275494.
  Sulfate <=> Adenylyl sulfate. ADP + Sulfate <=> Orthophosphate + Adenylyl sulfate (R00530, EC 2.7.7.5). Catalysed by sulfate adenylyltransferase (ADP) / adenylylsulfatase: 100284636.
  ADP <=> AMP. ADP + H2O <=> AMP + Orthophosphate (R00122, EC 3.6.1.5). Catalysed by apyrase: 100273224, 100273583, 100281594; apyrase: 100272244, 100381419, 103634608, 103647945, 103647994, 103654305.
  AMP <=> Adenosine. ATP + Adenosine <=> ADP + AMP (R00185, EC 2.7.1.20). Catalysed by adenosine kinase: 103646212, 103653801, 541999.
  AMP <=> Adenine. AMP + Diphosphate <=> Adenine + 5-Phospho-alpha-D-ribose 1-diphosphate (R00190, EC 2.4.2.7). Catalysed by adenine phosphoribosyltransferase: 100275070, 100282568, 100283282, 100285146, 542148.
  ATP <=> AMP. ATP + H2O <=> AMP + Diphosphate (R00087, EC 3.6.1.9). Catalysed by ectonucleotide pyrophosphatase/phosphodiesterase family member 1/3: 100280465.
  dATP <=> dADP. dATP + Pyruvate <=> dADP + Phosphoenolpyruvate (R01138, EC 2.7.1.40). Catalysed by pyruvate kinase: 100191365, 100191614, 100193244, 100272951, 100272999, 100273990, 100282820, 100283452, 100283899, 103644177, 542177, 606466.
  dADP <=> dAMP. ATP + dAMP <=> ADP + dADP (R01547, EC 2.7.4.3). Catalysed by adenylate kinase: 100194305, 100280768, 100281242, 100282668, 100283341, 100382527, 100384174, 100502254, 103627078, 103645778, 103645780, 103645782, 103649314, 103650626; adenylate kinase: 103632249.
  dAMP <=> Deoxyadenosine. dAMP + H2O <=> Deoxyadenosine + Orthophosphate (R02088, EC 3.1.3.5, 3.1.3.89). Catalysed by 5'/3'-nucleotidase: 100280755, 100284704, 103632103; 5'-deoxynucleotidase: 100281836, 100284692.
  Sulfate <=> Adenylyl sulfate. Adenylyl sulfate + H2O <=> AMP + Sulfate (R00531, EC 3.6.2.1). Catalysed by sulfate adenylyltransferase (ADP) / adenylylsulfatase: 100284636.
  Sulfite <=> Sulfate. Sulfite + Oxygen + H2O <=> Sulfate + Hydrogen peroxide (R00533, EC 1.8.3.1). Catalysed by sulfite oxidase: 103642918.
  S-Sulfanylglutathione <=> Sulfite. S-Sulfanylglutathione + Oxygen + H2O <=> Glutathione + Sulfite (R08678, EC 1.13.11.18). Catalysed by sulfur dioxygenase: 100283164.
  L-Methionine <=> Methanethiol. L-Methionine + H2O <=> Methanethiol + Ammonia + 2-Oxobutanoate (R00654, EC 4.4.1.11). Catalysed by methionine-gamma-lyase: 100285862, 103628064.
  L-Methionine <=> 4-Methylthio-2-oxobutanoic acid. L-Methionine + Indolepyruvate <=> 4-Methylthio-2-oxobutanoic acid + L-Tryptophan (R12055, EC 2.6.1.-). Catalysed by aromatic aminotransferase: 100193293, 100285201.
  Phytyl diphosphate <=> Geranylgeranyl diphosphate. Geranylgeranyl diphosphate + 3 H+ + 3 NADPH <=> Phytyl diphosphate + 3 NADP+ (R02063, EC 1.3.1.83). Catalysed by geranylgeranyl diphosphate/geranylgeranyl-bacteriochlorophyllide a reductase: 100283007, 103649981.
  1-(5'-Phosphoribosyl)-5-amino-4-imidazolecarboxamide <=> 5-Amino-4-imidazolecarboxyamide. 1-(5'-Phosphoribosyl)-5-amino-4-imidazolecarboxamide + Diphosphate <=> 5-Amino-4-imidazolecarboxyamide + 5-Phospho-alpha-D-ribose 1-diphosphate (R04378, EC 2.4.2.7). Catalysed by adenine phosphoribosyltransferase: 100275070, 100282568, 100283282, 100285146, 542148.
  IMP <=> Hypoxanthine. IMP + Diphosphate <=> Hypoxanthine + 5-Phospho-alpha-D-ribose 1-diphosphate (R01132, EC 2.4.2.8). Catalysed by hypoxanthine phosphoribosyltransferase: 100281175.
  Dimethylallyl diphosphate <=> tRNA containing 6-isopentenyladenosine. Dimethylallyl diphosphate + tRNA adenine <=> Diphosphate + tRNA containing 6-isopentenyladenosine (R01122, EC 2.5.1.75). Catalysed by tRNA dimethylallyltransferase: 100158231, 100174970.
  Dimethylallyl diphosphate <=> Isopentenyladenosine-5'-triphosphate. Dimethylallyl diphosphate + ATP <=> Isopentenyladenosine-5'-triphosphate + Diphosphate (R08051, EC 2.5.1.112). Catalysed by adenylate dimethylallyltransferase (cytokinin synthase): 100158226, IPT4 (100158230), 103630695, 103636191, 103644233, 103646537, 103649047, 103651327, 103651988.
  Isopentenyladenosine-5'-triphosphate <=> trans-Zeatin riboside triphosphate. Isopentenyladenosine-5'-triphosphate + [Reduced NADPH---hemoprotein reductase] + Oxygen <=> trans-Zeatin riboside triphosphate + [Oxidized NADPH---hemoprotein reductase] + H2O (R08053). Catalysed by cytokinin trans-hydroxylase: 100280269, 100501848, 103649140.
  3-Methyl-2-oxobutanoic acid <=> [Dihydrolipoyllysine-residue (2-methylpropanoyl)transferase] S-(2-methylpropanoyl)dihydrolipoyllysine. 3-Methyl-2-oxobutanoic acid + Enzyme N6-(lipoyl)lysine <=> [Dihydrolipoyllysine-residue (2-methylpropanoyl)transferase] S-(2-methylpropanoyl)dihydrolipoyllysine + CO2 (R01701, EC 1.2.4.4). Catalysed by 2-oxoisovalerate dehydrogenase E1 component subunit alpha: 100191513; 2-oxoisovalerate dehydrogenase E1 component subunit beta: 100273293.
  2-Oxobutanoate <=> 2-(alpha-Hydroxypropyl)thiamine diphosphate. 2-Oxobutanoate + Thiamin diphosphate <=> 2-(alpha-Hydroxypropyl)thiamine diphosphate + CO2 (R10996, EC 1.2.4.4). Catalysed by 2-oxoisovalerate dehydrogenase E1 component subunit alpha: 100191513; 2-oxoisovalerate dehydrogenase E1 component subunit beta: 100273293.
  2-(alpha-Hydroxypropyl)thiamine diphosphate <=> Enzyme N6-(S-propyldihydrolipoyl)lysine. 2-(alpha-Hydroxypropyl)thiamine diphosphate + Enzyme N6-(lipoyl)lysine <=> Enzyme N6-(S-propyldihydrolipoyl)lysine + Thiamin diphosphate (R10997, EC 1.2.4.4). Catalysed by 2-oxoisovalerate dehydrogenase E1 component subunit alpha: 100191513; 2-oxoisovalerate dehydrogenase E1 component subunit beta: 100273293.
  (S)-3-Methyl-2-oxopentanoic acid <=> [Dihydrolipoyllysine-residue (2-methylpropanoyl)transferase] S-(2-methylbutanoyl)dihydrolipoyllysine. (S)-3-Methyl-2-oxopentanoic acid + Enzyme N6-(lipoyl)lysine <=> [Dihydrolipoyllysine-residue (2-methylpropanoyl)transferase] S-(2-methylbutanoyl)dihydrolipoyllysine + CO2 (R04225, EC 1.2.4.4). Catalysed by 2-oxoisovalerate dehydrogenase E1 component subunit alpha: 100191513; 2-oxoisovalerate dehydrogenase E1 component subunit beta: 100273293.
  (S)-2-Methylbutanoyl-CoA <=> [Dihydrolipoyllysine-residue (2-methylpropanoyl)transferase] S-(2-methylbutanoyl)dihydrolipoyllysine. (S)-2-Methylbutanoyl-CoA + Enzyme N6-(dihydrolipoyl)lysine <=> CoA + [Dihydrolipoyllysine-residue (2-methylpropanoyl)transferase] S-(2-methylbutanoyl)dihydrolipoyllysine (R03174, EC 2.3.1.168). Catalysed by 2-oxoisovalerate dehydrogenase E2 component (dihydrolipoyl transacylase): 100283617.
  alpha-D-Glucose <=> D-Fructose (R00878, EC 5.3.1.5). Catalysed by xylose isomerase: 100194128, 100194385.
  D-Fructose <=> D-Fructose 6-phosphate. ATP + D-Fructose <=> ADP + D-Fructose 6-phosphate (R00760, EC 2.7.1.1, 2.7.1.4). Catalysed by hexokinase: 100170246, 100192075, 100279587, 100283735, 100285932, 103636300, 103650768, 103651223, 542510; fructokinase: 100193286, 100502178, 542107, 542108.
  D-Fructose 1-phosphate <=> Glycerone phosphate. D-Fructose 1-phosphate <=> Glycerone phosphate + D-Glyceraldehyde (R02568, EC 4.1.2.13). Catalysed by fructose-bisphosphate aldolase, class I: 100272845, 100272913, 100273196, 100274515, 100286050, 100502020, 103653987, 542261.
  alpha-D-Glucose <=> beta-D-Glucose (R01602, EC 5.1.3.3). Catalysed by aldose 1-epimerase: 100191144, 100217298, 100272618, 100283171, 100383094, 100383712, 100383851, 103646366.
  beta-D-Glucose <=> beta-D-Glucose 6-phosphate. ATP + beta-D-Glucose <=> ADP + beta-D-Glucose 6-phosphate (R01600, EC 2.7.1.1). Catalysed by hexokinase: 100170246, 100192075, 100279587, 100283735, 100285932, 103636300, 103650768, 103651223, 542510.
  CTP <=> CMP. CTP + H2O <=> CMP + Diphosphate (R00515, EC 3.6.1.9). Catalysed by ectonucleotide pyrophosphatase/phosphodiesterase family member 1/3: 100280465.
  CMP <=> Cytidine. CMP + H2O <=> Cytidine + Orthophosphate (R00511, EC 3.1.3.5, 3.1.3.91). Catalysed by 5'/3'-nucleotidase: 100280755, 100284704, 103632103; 7-methylguanosine nucleotidase: 100284093.
  Cytidine <=> Uridine. Cytidine + H2O <=> Uridine + Ammonia (R01878, EC 3.5.4.5). Catalysed by cytidine deaminase: 100283606, 100285801.
  Uridine <=> Uracil. Uridine + H2O <=> Uracil + D-Ribose (R01080, EC 3.2.2.3). Catalysed by uridine nucleosidase: 100193643, 100274097, 100282231, 100284073, 542168.
  Malonate <=> Malonyl-CoA. ATP + Malonate + CoA <=> AMP + Diphosphate + Malonyl-CoA (R12300, EC 6.2.1.76, 6.2.1.-). Catalysed by malonyl-CoA/methylmalonyl-CoA synthetase: 100282439.
  Uracil <=> Pseudouridine 5'-phosphate. Uracil + D-Ribose 5-phosphate <=> Pseudouridine 5'-phosphate + H2O (R01055, EC 4.2.1.70). Catalysed by pseudouridylate synthase: 100282483.
  CMP <=> Cytidine. ATP + Cytidine <=> ADP + CMP (R00513, EC 2.7.1.48). Catalysed by uridine kinase: 100191860, 100282453, 103626500, 103627622, 103655002.
  CMP <=> Cytidine. UTP + Cytidine <=> UDP + CMP (R00516). Catalysed by uridine kinase: 100191860, 100282453, 103626500, 103627622, 103655002.
  CMP <=> Cytidine. GTP + Cytidine <=> GDP + CMP (R00517, EC 2.7.1.48). Catalysed by uridine kinase: 100191860, 100282453, 103626500, 103627622, 103655002.
  CMP <=> Cytidine. dATP + Cytidine <=> dADP + CMP (R01548). Catalysed by uridine kinase: 100191860, 100282453, 103626500, 103627622, 103655002.
  CMP <=> Cytidine. dGTP + Cytidine <=> dGDP + CMP (R02091). Catalysed by uridine kinase: 100191860, 100282453, 103626500, 103627622, 103655002.
  CMP <=> Cytidine. dCTP + Cytidine <=> dCDP + CMP (R02371). Catalysed by uridine kinase: 100191860, 100282453, 103626500, 103627622, 103655002.
  CMP <=> Cytidine. dUTP + Cytidine <=> dUDP + CMP (R02372). Catalysed by uridine kinase: 100191860, 100282453, 103626500, 103627622, 103655002.
  CTP <=> CDP. CTP + H2O <=> CDP + Orthophosphate (R00569, EC 3.6.1.5). Catalysed by apyrase: 100273224, 100273583, 100281594; apyrase: 100272244, 100381419, 103634608, 103647945, 103647994, 103654305.
  CDP <=> CMP. ATP + CMP <=> ADP + CDP (R00512, EC 2.7.4.14). Catalysed by UMP-CMP kinase: 100193828, 100281735, 100282335, 100283047.
  CDP <=> CMP. CDP + H2O <=> CMP + Orthophosphate (R00514, EC 3.6.1.5). Catalysed by apyrase: 100273224, 100273583, 100281594; apyrase: 100272244, 100381419, 103634608, 103647945, 103647994, 103654305.
  dCTP <=> dCMP. dCTP + H2O <=> dCMP + Diphosphate (R01668, EC 3.6.1.12). Catalysed by dCTP diphosphatase: 100281061, 100282064, 103646230.
  UTP <=> UDP. UTP + H2O <=> UDP + Orthophosphate (R00159, EC 3.6.1.5). Catalysed by apyrase: 100273224, 100273583, 100281594; apyrase: 100272244, 100381419, 103634608, 103647945, 103647994, 103654305.
  dUDP <=> dUMP. ATP + dUMP <=> ADP + dUDP (R02098, EC 2.7.4.9). Catalysed by dTMP kinase: 100283933, 103647875.
  dUMP <=> dCMP. dCMP + H2O <=> dUMP + Ammonia (R01663, EC 3.5.4.12). Catalysed by dCMP deaminase: 100285892.
  Cadaverine <=> 5-Aminopentanal. Cadaverine + H2O + Oxygen <=> 5-Aminopentanal + Ammonia + Hydrogen peroxide (R06740, EC 1.4.3.21). Catalysed by primary-amine oxidase: 100279491, 100383438, 103641531.
  (S)-2,3,4,5-Tetrahydropyridine-2-carboxylate <=> L-Pipecolate. L-Pipecolate + Oxygen <=> (S)-2,3,4,5-Tetrahydropyridine-2-carboxylate + Hydrogen peroxide (R02204, EC 1.5.3.7). Catalysed by sarcosine oxidase / L-pipecolate oxidase: 100273204, 100283154, 100283462, 103635090.
  L-Serine <=> D-Serine (R00589, EC 5.1.1.18). Catalysed by serine racemase: 100216615.
  L-Serine <=> 5,10-Methylenetetrahydromethanopterin. L-Serine + 5,6,7,8-Tetrahydromethanopterin <=> 5,10-Methylenetetrahydromethanopterin + Glycine + H2O (R09099, EC 2.1.2.1). Catalysed by glycine hydroxymethyltransferase: 100191532, 100192461, 100286146, 100381786, 118476174.
  Chitin <=> N-Acetyl-D-glucosamine. Chitin + H2O <=> N-Acetyl-D-glucosamine + Chitin (R01206, EC 3.2.1.14). Catalysed by chitinase: 100191620, 100216890, 100281817, 100283098, 100284387, 100284575, 100383770, 100384000, 103632225, 103632226, 103632227, 103635126, 103650978, 103650979, 103650980, 542525; basic endochitinase B: 100191592, 100274400, 100275812, 100281825, 100283208, 100284192, 542243.
  Chitin <=> Chitobiose. Chitin + H2O <=> Chitobiose + Chitin (R02334, EC 3.2.1.14). Catalysed by chitinase: 100191620, 100216890, 100281817, 100283098, 100284387, 100284575, 100383770, 100384000, 103632225, 103632226, 103632227, 103635126, 103650978, 103650979, 103650980, 542525; basic endochitinase B: 100191592, 100274400, 100275812, 100281825, 100283208, 100284192, 542243.
  Chitobiose <=> N-Acetyl-D-glucosamine. Chitobiose + H2O <=> 2 N-Acetyl-D-glucosamine (R00022, EC 3.2.1.52). Catalysed by hexosaminidase: 100277104, 100280178, 100280704, 100281192, 103630365.
  Uroporphyrinogen I <=> Coproporphyrinogen I. Uroporphyrinogen I <=> Coproporphyrinogen I + 4 CO2 (R04972, EC 4.1.1.37). Catalysed by uroporphyrinogen decarboxylase: 100192850, 100383208, 118473148, 118473149, 118473150, 542606.
  Protoporphyrin <=> Magnesium protoporphyrin. ATP + Protoporphyrin + Magnesium cation + H2O <=> ADP + Orthophosphate + Magnesium protoporphyrin + 2 H+ (R03877, EC 6.6.1.1). Catalysed by magnesium chelatase subunit H: 100382191; magnesium chelatase subunit D: 103625782; magnesium chelatase subunit I: 732841.
  Magnesium protoporphyrin <=> Magnesium protoporphyrin monomethyl ester. S-Adenosyl-L-methionine + Magnesium protoporphyrin <=> S-Adenosyl-L-homocysteine + Magnesium protoporphyrin monomethyl ester (R04237, EC 2.1.1.11). Catalysed by magnesium-protoporphyrin O-methyltransferase: 100273426.
  Links NADPH + Magnesium protoporphyrin monomethyl ester and NADP+ + Divinylprotochlorophyllide. Magnesium protoporphyrin monomethyl ester + 3 NADPH + 3 H+ + 3 Oxygen <=> Divinylprotochlorophyllide + 3 NADP+ + 5 H2O (R10068, EC 1.14.13.81). Catalysed by magnesium-protoporphyrin IX monomethyl ester (oxidative) cyclase: 103634652, 103650025.
  Protochlorophyllide <=> Chlorophyllide. Chlorophyllide + NADP+ <=> Protochlorophyllide + NADPH + H+ (R03845, EC 1.3.1.33). Catalysed by protochlorophyllide reductase: pcr1 (100194154), 100283531, 100381341.
  Chlorophyllide <=> Chlorophyll a. Chlorophyll a + H2O <=> Chlorophyllide + Phytol (R05618, EC 3.1.1.14). Catalysed by chlorophyllase: 100191887, 100383045, 103632406.
  Chlorophyllide <=> Chlorophyll a. Chlorophyllide + Phytyl diphosphate <=> Chlorophyll a + Diphosphate (R06284, EC 2.5.1.62). Catalysed by chlorophyll/bacteriochlorophyll a synthase: 100274372.
  Chlorophyllide <=> 7(1)-Hydroxychlorophyllide a. Chlorophyllide + Oxygen + NADPH + H+ <=> 7(1)-Hydroxychlorophyllide a + H2O + NADP+ (R08203, EC 1.14.13.122). Catalysed by chlorophyllide a oxygenase: 100274228, 100284976.
  7(1)-Hydroxychlorophyllide a <=> Chlorophyllide b. 7(1)-Hydroxychlorophyllide a + Oxygen + NADPH + H+ <=> Chlorophyllide b + 2 H2O + NADP+ (R08204, EC 1.14.13.122). Catalysed by chlorophyllide a oxygenase: 100274228, 100284976.
  7(1)-Hydroxychlorophyllide a <=> Chlorophyllide b. 7(1)-Hydroxychlorophyllide a + NAD+ <=> Chlorophyllide b + NADH + H+ (R08914, EC 1.1.1.294). Catalysed by chlorophyll(ide) b reductase: 100280491, 100281115.
  7(1)-Hydroxychlorophyllide a <=> Chlorophyllide b. 7(1)-Hydroxychlorophyllide a + NADP+ <=> Chlorophyllide b + NADPH + H+ (R08915, EC 1.1.1.294). Catalysed by chlorophyll(ide) b reductase: 100280491, 100281115.
  Divinylprotochlorophyllide <=> Protochlorophyllide. Divinylprotochlorophyllide + NADPH + H+ <=> Protochlorophyllide + NADP+ (R06896, EC 1.3.1.75). Catalysed by divinyl chlorophyllide a 8-vinyl-reductase: 100281890.
  Heme <=> Heme O. Heme + H2O + trans,trans-Farnesyl diphosphate <=> Heme O + Diphosphate (R07411, EC 2.5.1.141). Catalysed by heme o synthase: 100193223, 100274057.
  Heme O <=> Heme A. Heme O + H2O + 2 Acceptor <=> Heme A + 2 Reduced acceptor (R07412, EC 1.17.99.9). Catalysed by heme a synthase: 100192499.
  Heme <=> Biliverdin. Heme + 6 Reduced ferredoxin + 3 Oxygen + 6 H+ <=> Biliverdin + Fe2+ + CO + 6 Oxidized ferredoxin + 3 H2O (R11579, EC 1.14.15.20). Catalysed by heme oxygenase (biliverdin-producing, ferredoxin): 100192807, 100193737, 103633700, 103642508, 109945874.
  L-Proline <=> Hydroxyproline. L-Proline + 2-Oxoglutarate + Oxygen <=> Hydroxyproline + Succinate + CO2 (R01252, EC 1.14.11.2). Catalysed by prolyl 4-hydroxylase: 100193348, 100193935, 100272381, 100273794, 100274058, 100282945, 100283657, 100284871, 100303994, 100383727.
  Hydroxyproline <=> L-1-Pyrroline-3-hydroxy-5-carboxylate. Hydroxyproline + NAD+ <=> L-1-Pyrroline-3-hydroxy-5-carboxylate + NADH + H+ (R03291, EC 1.5.1.2). Catalysed by pyrroline-5-carboxylate reductase: 606449.
  Hydroxyproline <=> L-1-Pyrroline-3-hydroxy-5-carboxylate. Hydroxyproline + NADP+ <=> L-1-Pyrroline-3-hydroxy-5-carboxylate + NADPH + H+ (R03293, EC 1.5.1.2). Catalysed by pyrroline-5-carboxylate reductase: 606449.
  alpha-D-Ribose 1-phosphate <=> D-Ribose 5-phosphate (R01057, EC 5.4.2.2). Catalysed by phosphoglucomutase: 103631243, 103631244, 103651489, 118472308, 542358, 542721.
  UMP <=> UTP. UTP + H2O <=> UMP + Diphosphate (R00662, EC 3.6.1.9). Catalysed by ectonucleotide pyrophosphatase/phosphodiesterase family member 1/3: 100280465.
  UMP <=> Uridine. UMP + H2O <=> Uridine + Orthophosphate (R00963, EC 3.1.3.5). Catalysed by 5'/3'-nucleotidase: 100280755, 100284704, 103632103.
  UMP <=> Uracil. UMP + Diphosphate <=> Uracil + 5-Phospho-alpha-D-ribose 1-diphosphate (R00966, EC 2.4.2.9). Catalysed by uracil phosphoribosyltransferase: 100284489, 100286008, 103627156.
  UMP <=> Uridine. UTP + Uridine <=> UDP + UMP (R00967). Catalysed by uridine kinase: 100191860, 100282453, 103626500, 103627622, 103655002.
  UMP <=> Uridine. GTP + Uridine <=> GDP + UMP (R00968, EC 2.7.1.48). Catalysed by uridine kinase: 100191860, 100282453, 103626500, 103627622, 103655002.
  UMP <=> Uridine. ITP + Uridine <=> IDP + UMP (R00970). Catalysed by uridine kinase: 100191860, 100282453, 103626500, 103627622, 103655002.
  UMP <=> Uridine. dGTP + Uridine <=> dGDP + UMP (R01880). Catalysed by uridine kinase: 100191860, 100282453, 103626500, 103627622, 103655002.
  UMP <=> Uridine. dTTP + Uridine <=> dTDP + UMP (R02097). Catalysed by uridine kinase: 100191860, 100282453, 103626500, 103627622, 103655002.
  UMP <=> Uridine. dCTP + Uridine <=> dCDP + UMP (R02327). Catalysed by uridine kinase: 100191860, 100282453, 103626500, 103627622, 103655002.
  UMP <=> Uridine. dUTP + Uridine <=> dUDP + UMP (R02332). Catalysed by uridine kinase: 100191860, 100282453, 103626500, 103627622, 103655002.
  Riboflavin <=> FMN. FMN + H2O <=> Riboflavin + Orthophosphate (R00548, EC 3.1.3.102, 3.1.3.2). Catalysed by tartrate-resistant acid phosphatase type 5: 100272649, 100279214, 100284727, 103646587; FMN hydrolase / 5-amino-6-(5-phospho-D-ribitylamino)uracil phosphatase: 100283746; riboflavin kinase / FMN hydrolase: 100278302, 100280513.
  FAD <=> FMN. FAD + H2O <=> AMP + FMN (R00160, EC 3.6.1.18, 3.6.1.9). Catalysed by ectonucleotide pyrophosphatase/phosphodiesterase family member 1/3: 100280465; ADP-ribose/FAD diphosphatase: 100192798, 100272585.
  Thiamin diphosphate <=> Thiamin monophosphate. Thiamin diphosphate + H2O <=> Thiamin monophosphate + Orthophosphate (R00615, EC 3.6.1.-). Catalysed by ribosome biogenesis GTPase / thiamine phosphate phosphatase: 100285891.
  Thiamin diphosphate <=> Thiamin triphosphate. Thiamin diphosphate + ADP <=> Thiamin triphosphate + AMP (R11319, EC 2.7.4.3). Catalysed by adenylate kinase: 100194305, 100280768, 100281242, 100282668, 100283341, 100382527, 100384174, 100502254, 103627078, 103645778, 103645780, 103645782, 103649314, 103650626.
  1-Phosphatidyl-D-myo-inositol <=> Inositol 1-phosphate. 1-Phosphatidyl-D-myo-inositol + H2O <=> Inositol 1-phosphate + 1,2-Diacyl-sn-glycerol (R03332, EC 3.1.4.11, 3.1.4.3). Catalysed by phospholipase C: 100280012, 100285723, 100384160, 100384643, 103644330; phosphatidylinositol phospholipase C, delta: 100191466, 100191939.
  Inositol 1-phosphate <=> myo-Inositol. Inositol 1-phosphate + H2O <=> myo-Inositol + Orthophosphate (R01185, EC 3.1.3.25). Catalysed by myo-inositol-1(or 4)-monophosphatase: 100384405; inositol-phosphate phosphatase / L-galactose 1-phosphate phosphatase: 100283131; inositol-phosphate phosphatase / L-galactose 1-phosphate phosphatase / histidinol-phosphatase: 100280816.
  myo-Inositol + CDP-diacylglycerol <=> 1-Phosphatidyl-D-myo-inositol. CDP-diacylglycerol + myo-Inositol <=> CMP + 1-Phosphatidyl-D-myo-inositol (R01802, EC 2.7.8.11). Catalysed by CDP-diacylglycerol--inositol 3-phosphatidyltransferase: 100136826, 542548.
  1-Phosphatidyl-D-myo-inositol <=> 1-Phosphatidyl-1D-myo-inositol 3-phosphate. ATP + 1-Phosphatidyl-D-myo-inositol <=> ADP + 1-Phosphatidyl-1D-myo-inositol 3-phosphate (R03362, EC 2.7.1.137). Catalysed by phosphatidylinositol 3-kinase: 103653397.
  1-Phosphatidyl-D-myo-inositol <=> 1-Phosphatidyl-1D-myo-inositol 3-phosphate. 1-Phosphatidyl-1D-myo-inositol 3-phosphate + H2O <=> 1-Phosphatidyl-D-myo-inositol + Orthophosphate (R03363, EC 3.1.3.67). Catalysed by phosphatidylinositol-3,4,5-trisphosphate 3-phosphatase and dual-specificity protein phosphatase PTEN: 103648286.
  1-Phosphatidyl-D-myo-inositol <=> 1-Phosphatidyl-1D-myo-inositol 4-phosphate. 1-Phosphatidyl-1D-myo-inositol 4-phosphate + H2O <=> 1-Phosphatidyl-D-myo-inositol + Orthophosphate (R11680, EC 3.1.3.-). Catalysed by phosphatidylinositol 4-phosphatase: 100217037, 100501806, 103648908, 103653626.
  (GlcN)1 (Ino(acyl)-P)1 (Man)4 (EtN)1 (P)1 <=> (GlcN)1 (Ino(acyl)-P)1 (Man)4 (EtN)2 (P)2. Phosphatidylethanolamine + G00140 <=> 1,2-Diacyl-sn-glycerol + G00141 (R05923, EC 2.7.-.-). Catalysed by GPI ethanolamine phosphate transferase 2/3 subunit F: 100192727, 100280817; GPI ethanolamine phosphate transferase 3 subunit O: 103649951.
  (GlcN)1 (Ino(acyl)-P)1 (Man)4 (EtN)2 (P)2 <=> (GlcN)1 (Ino(acyl)-P)1 (Man)4 (EtN)3 (P)3. Phosphatidylethanolamine + G00141 <=> 1,2-Diacyl-sn-glycerol + G00151 (R05924, EC 2.7.-.-). Catalysed by GPI ethanolamine phosphate transferase 2/3 subunit F: 100192727, 100280817; ethanolamine phosphate transferase 2 subunit G: 103627820.
  Menaquinone <=> Menaquinol. Menaquinone + H+ + NADH <=> Menaquinol + NAD+ (R02964, EC 1.6.5.2). Catalysed by NAD(P)H dehydrogenase (quinone): 100279567, 100280914, 100283201, 100285365, 100285601, 103630047.
  2-Polyprenyl-6-methoxyphenol <=> 2-Polyprenyl-6-methoxy-1,4-benzoquinone. 2-Polyprenyl-6-methoxyphenol + Oxygen <=> 2-Polyprenyl-6-methoxy-1,4-benzoquinone + H2O (R08773, EC 1.14.13.-). Catalysed by 4-hydroxy-3-polyprenylbenzoate 5-hydroxylase / 2-methoxy-6-polyprenylphenol 4-hydroxylase: 100382613.
  2-Polyprenyl-6-methoxy-1,4-benzoquinone <=> 2-Polyprenyl-3-methyl-6-methoxy-1,4-benzoquinone. 2-Polyprenyl-6-methoxy-1,4-benzoquinone + S-Adenosyl-L-methionine <=> 2-Polyprenyl-3-methyl-6-methoxy-1,4-benzoquinone + S-Adenosyl-L-homocysteine (R08774). Catalysed by 2-methoxy-6-polyprenyl-1,4-benzoquinol methylase: 100383639, 103636258.
  L-Homocysteine <=> L-Methionine. S-Methyl-L-methionine + L-Homocysteine <=> 2 L-Methionine (R11063, EC 2.1.1.10). Catalysed by homocysteine S-methyltransferase: 541873, 541874, HMT-3 (541875), 541876.
  UDP-N-acetylmuramoyl-L-alanyl-D-glutamyl-6-carboxy-L-lysyl-D-alanyl-D-alanine <=> Undecaprenyl-diphospho-N-acetylmuramoyl-L-alanyl-D-glutamyl-meso-2,6-diaminopimeloyl-D-alanyl-D-alanine. UDP-N-acetylmuramoyl-L-alanyl-D-glutamyl-6-carboxy-L-lysyl-D-alanyl-D-alanine + di-trans,poly-cis-Undecaprenyl phosphate <=> UMP + Undecaprenyl-diphospho-N-acetylmuramoyl-L-alanyl-D-glutamyl-meso-2,6-diaminopimeloyl-D-alanyl-D-alanine (R05630, EC 2.7.8.13). Catalysed by phospho-N-acetylmuramoyl-pentapeptide-transferase: 100272783.
  Undecaprenyl-diphospho-N-acetylmuramoyl-L-alanyl-D-glutamyl-meso-2,6-diaminopimeloyl-D-alanyl-D-alanine <=> Undecaprenyl-diphospho-N-acetylmuramoyl-(N-acetylglucosamine)-L-alanyl-D-glutamyl-meso-2,6-diaminopimeloyl-D-alanyl-D-alanine. Undecaprenyl-diphospho-N-acetylmuramoyl-L-alanyl-D-glutamyl-meso-2,6-diaminopimeloyl-D-alanyl-D-alanine + UDP-N-acetyl-alpha-D-glucosamine <=> Undecaprenyl-diphospho-N-acetylmuramoyl-(N-acetylglucosamine)-L-alanyl-D-glutamyl-meso-2,6-diaminopimeloyl-D-alanyl-D-alanine + UDP (R05032, EC 2.4.1.227). Catalysed by UDP-N-acetylglucosamine--N-acetylmuramyl-(pentapeptide) pyrophosphoryl-undecaprenol N-acetylglucosamine transferase: 100283509.
  UDP-glucose <=> D-Glucose 1-phosphate. UDP-glucose + H2O <=> UMP + D-Glucose 1-phosphate (R00287, EC 3.6.1.9). Catalysed by ectonucleotide pyrophosphatase/phosphodiesterase family member 1/3: 100280465.
  Sucrose <=> D-Glucose + D-Fructose. Sucrose + H2O <=> D-Fructose + D-Glucose (R00801, EC 3.2.1.26). Catalysed by beta-fructofuranosidase: 100285169, IVR1 (100383472), 103645801, 109943123, 541678, 541679, 542314, 542590.
  alpha,alpha-Trehalose <=> D-Glucose. alpha,alpha-Trehalose + H2O <=> 2 D-Glucose (R00010, EC 3.2.1.28). Catalysed by alpha,alpha-trehalase: 100280412.
  UDP-glucose <=> Sucrose. UDP-glucose + D-Fructose <=> UDP + Sucrose (R00806, EC 2.4.1.13). Catalysed by sucrose synthase: 100278478, 103634623, 103654087, 542091, 542247, 542365.

Name of this pathway: Metabolic pathways - Zea mays (maize)
KEGG pathway zma01100
